# Carbon metabolism - Halorubrum sp. 2020YC2
KEGG pathway hazz01200
Organism: Halorubrum sp. 2020YC2 (Prokaryotes > Archaea > Methanobacteriota > Halorubrum)
Derived from the reference map by orthology, which does not show that the pathway is active here.
Class: Pathway map

Carbon metabolism is the most basic aspect of life. This map presents an overall view of central carbon metabolism, where the number of carbons is shown for each compound denoted by a circle, excluding a cofactor (CoA, CoM, THF, or THMPT) that is replaced by an asterisk. The map contains carbon utilization pathways of glycolysis (map00010), pentose phosphate pathway (map00030), and citrate cycle (map00020), and six known carbon fixation pathways (map00710 and map00720) as well as some pathways of methane metabolism (map00680). The six carbon fixation pathways are: (1) reductive pentose phosphate cycle (Calvin cycle) in plants and cyanobacteria that perform oxygenic photosynthesis, (2) reductive citrate cycle in photosynthetic green sulfur bacteria and some chemolithoautotrophs, (3) 3-hydroxypropionate bi-cycle in photosynthetic green nonsulfur bacteria, two variants of 4-hydroxybutyrate pathways in Crenarchaeota called (4) hydroxypropionate-hydroxybutyrate cycle and (5) dicarboxylate-hydroxybutyrate cycle, and (6) reductive acetyl-CoA pathway in methanogenic bacteria.

Citrate cycle (TCA cycle, Krebs cycle) (module M00009, complete in this genome):
(1) Acetyl-CoA + Oxaloacetate <=> Citrate. Citrate + CoA <=> Acetyl-CoA + H2O + Oxaloacetate (R00351, EC 2.3.3.5). Catalysed by 2-methylcitrate synthase: KI388_02300.
(2) Citrate => Isocitrate. Citrate <=> cis-Aconitate + H2O (R01325, EC 4.2.1.3). Catalysed by aconitate hydratase A / 2-methylisocitrate dehydratase: KI388_14205. Then: Isocitrate <=> cis-Aconitate + H2O (R01900, EC 4.2.1.3). Catalysed by aconitate hydratase A / 2-methylisocitrate dehydratase: KI388_14205. Alternatively: Citrate <=> Isocitrate (R01324, EC 4.2.1.3). Catalysed by aconitate hydratase A / 2-methylisocitrate dehydratase: KI388_14205.
(3) Isocitrate => 2-Oxoglutarate. Isocitrate + NADP+ <=> Oxalosuccinate + NADPH + H+ (R01899, EC 1.1.1.42). Catalysed by isocitrate dehydrogenase: icd (KI388_11505). Then: Oxalosuccinate <=> 2-Oxoglutarate + CO2 (R00268, EC 1.1.1.42). Catalysed by isocitrate dehydrogenase: icd. Alternatively: Isocitrate + NADP+ <=> 2-Oxoglutarate + CO2 + NADPH + H+ (R00267, EC 1.1.1.42). Catalysed by isocitrate dehydrogenase: icd.
(4) 2-Oxoglutarate + Enzyme N6-(lipoyl)lysine => [Dihydrolipoyllysine-residue succinyltransferase] S-succinyldihydrolipoyllysine. Reaction R00621 then R03316 or R01700. No gene is listed for this step.
(5) [Dihydrolipoyllysine-residue succinyltransferase] S-succinyldihydrolipoyllysine => Succinyl-CoA + Enzyme N6-(dihydrolipoyl)lysine. Reaction R02570. No gene is listed for this step.
(6) Enzyme N6-(dihydrolipoyl)lysine => Enzyme N6-(lipoyl)lysine. Enzyme N6-(dihydrolipoyl)lysine + NAD+ <=> Enzyme N6-(lipoyl)lysine + NADH + H+ (R07618, EC 1.8.1.4). Catalysed by dihydrolipoyl dehydrogenase: lpdA (KI388_14340).
  Alternative to steps 4-5: 2-Oxoglutarate <=> Succinyl-CoA. 2 Reduced ferredoxin + Succinyl-CoA + CO2 + 2 H+ <=> 2 Oxidized ferredoxin + 2-Oxoglutarate + CoA (R01197, EC 1.2.7.11, 1.2.7.3). Catalysed by 2-oxoglutarate/2-oxoacid ferredoxin oxidoreductase subunit alpha: KI388_02320; 2-oxoglutarate/2-oxoacid ferredoxin oxidoreductase subunit beta: KI388_02315.
(7) Succinyl-CoA <=> Succinate. ATP + Succinate + CoA <=> ADP + Orthophosphate + Succinyl-CoA (R00405, EC 6.2.1.5). Catalysed by succinyl-CoA synthetase alpha subunit: sucD (KI388_05865); succinyl-CoA synthetase beta subunit: sucC (KI388_05870).
(8) Succinate <=> Fumarate. Quinone + Succinate <=> Hydroquinone + Fumarate (R02164, EC 1.3.5.1). Catalysed by succinate dehydrogenase flavoprotein subunit: KI388_10545, KI388_13180; succinate dehydrogenase iron-sulfur subunit: KI388_10550; succinate dehydrogenase cytochrome b subunit: sdhC (KI388_10560); succinate dehydrogenase membrane anchor subunit: KI388_10555.
(9) Fumarate <=> (S)-Malate. (S)-Malate <=> Fumarate + H2O (R01082, EC 4.2.1.2). Catalysed by fumarate hydratase, class II: KI388_05875.
(10) (S)-Malate <=> Oxaloacetate. (S)-Malate + NAD+ <=> Oxaloacetate + NADH + H+ (R00342, EC 1.1.1.37). Catalysed by malate dehydrogenase: KI388_13355.

Glycolysis, core module involving three-carbon compounds (module M00002, complete in this genome):
(1) Glycerone phosphate <=> D-Glyceraldehyde 3-phosphate. D-Glyceraldehyde 3-phosphate <=> Glycerone phosphate (R01015, EC 5.3.1.1). Catalysed by triosephosphate isomerase (TIM): tpiA (KI388_01965).
(2) D-Glyceraldehyde 3-phosphate <=> 3-Phospho-D-glyceroyl phosphate. D-Glyceraldehyde 3-phosphate + Orthophosphate + NAD+ <=> 3-Phospho-D-glyceroyl phosphate + NADH + H+ (R01061, EC 1.2.1.12, 1.2.1.59). Catalysed by glyceraldehyde 3-phosphate dehydrogenase (phosphorylating): gap (KI388_12485); glyceraldehyde-3-phosphate dehydrogenase (NAD(P)+) (phosphorylating): KI388_07820. Alternatively: D-Glyceraldehyde 3-phosphate + Orthophosphate + NADP+ <=> 3-Phospho-D-glyceroyl phosphate + NADPH + H+ (R01063, EC 1.2.1.59). Catalysed by glyceraldehyde-3-phosphate dehydrogenase (NAD(P)+) (phosphorylating): KI388_07820.
(3) 3-Phospho-D-glyceroyl phosphate <=> 3-Phospho-D-glycerate. ATP + 3-Phospho-D-glycerate <=> ADP + 3-Phospho-D-glyceroyl phosphate (R01512, EC 2.7.2.3). Catalysed by phosphoglycerate kinase: KI388_12480.
(4) 3-Phospho-D-glycerate <=> 2-Phospho-D-glycerate. 2-Phospho-D-glycerate <=> 3-Phospho-D-glycerate (R01518, EC 5.4.2.12). Catalysed by 2,3-bisphosphoglycerate-independent phosphoglycerate mutase: gpmI (KI388_07875).
(5) 2-Phospho-D-glycerate <=> Phosphoenolpyruvate. 2-Phospho-D-glycerate <=> Phosphoenolpyruvate + H2O (R00658, EC 4.2.1.11). Catalysed by enolase 1/2/3: eno (KI388_08760).
(6) Phosphoenolpyruvate => Pyruvate. ATP + Pyruvate <=> ADP + Phosphoenolpyruvate (R00200, EC 2.7.1.40). Catalysed by pyruvate kinase: pyk (KI388_01410).

Semi-phosphorylative Entner-Doudoroff pathway, gluconate => glycerate-3P (module M00308, complete in this genome):
(1) D-Gluconic acid => 2-Dehydro-3-deoxy-D-gluconate. D-Gluconic acid <=> 2-Dehydro-3-deoxy-D-gluconate + H2O (R01538, EC 4.2.1.140). Catalysed by gluconate/galactonate dehydratase: KI388_05945.
(2) 2-Dehydro-3-deoxy-D-gluconate => 2-Dehydro-3-deoxy-6-phospho-D-gluconate. ATP + 2-Dehydro-3-deoxy-D-gluconate <=> ADP + 2-Dehydro-3-deoxy-6-phospho-D-gluconate (R01541, EC 2.7.1.178). Catalysed by 2-dehydro-3-deoxyglucono/galactono-kinase: KI388_01215.
(3) 2-Dehydro-3-deoxy-6-phospho-D-gluconate <=> D-Glyceraldehyde 3-phosphate + Pyruvate (R05605, EC 4.1.2.14, 4.1.2.55). Catalysed by 2-dehydro-3-deoxy-phosphogluconate/2-dehydro-3-deoxy-6-phosphogalactonate aldolase: KI388_01230, eda (KI388_14395).
(4) D-Glyceraldehyde 3-phosphate <=> 3-Phospho-D-glyceroyl phosphate. Reaction R01061 (gap, KI388_07820), as in step 2 of module M00002. Alternatively: Reaction R01063 (KI388_07820), as in step 2 of module M00002.
(5) 3-Phospho-D-glyceroyl phosphate <=> 3-Phospho-D-glycerate. Reaction R01512 (KI388_12480), as in step 3 of module M00002.

Glycine cleavage system (module M00621, complete in this genome):
(1) Glycine + Lipoylprotein <=> [Protein]-S8-aminomethyldihydrolipoyllysine + CO2 (R03425, EC 1.4.4.2). Catalysed by glycine cleavage system P protein (glycine dehydrogenase) subunit 1: gcvPA (KI388_08915); glycine cleavage system P protein (glycine dehydrogenase) subunit 2: gcvPB (KI388_08920).
(2) [Protein]-S8-aminomethyldihydrolipoyllysine + Tetrahydrofolate <=> Dihydrolipoylprotein + 5,10-Methylenetetrahydrofolate + Ammonia (R04125, EC 2.1.2.10). Catalysed by glycine cleavage system T protein (aminomethyltransferase): KI388_00695, KI388_05435.
(3) Dihydrolipoylprotein => Lipoylprotein. Dihydrolipoylprotein + NAD+ <=> Lipoylprotein + NADH + H+ (R03815, EC 1.8.1.4). Catalysed by dihydrolipoyl dehydrogenase: lpdA.
(4) From the substrate of step 2: Glycine + Tetrahydrofolate => Ammonia + 5,10-Methylenetetrahydrofolate. Glycine + Tetrahydrofolate + NAD+ <=> 5,10-Methylenetetrahydrofolate + Ammonia + CO2 + NADH + H+ (R01221, EC 1.4.1.27). Catalysed by glycine cleavage system P protein (glycine dehydrogenase) subunit 1: gcvPA; glycine cleavage system P protein (glycine dehydrogenase) subunit 2: gcvPB; dihydrolipoyl dehydrogenase: lpdA; glycine cleavage system T protein (aminomethyltransferase): KI388_00695, KI388_05435; glycine cleavage system H protein: gcvH (KI388_08910).

Propanoyl-CoA metabolism, propanoyl-CoA => succinyl-CoA (module M00741, complete in this genome):
(1) Propanoyl-CoA => (S)-Methylmalonyl-CoA. ATP + Propanoyl-CoA + HCO3- <=> ADP + Orthophosphate + (S)-Methylmalonyl-CoA (R01859, EC 6.4.1.3). Catalysed by acetyl-CoA/propionyl-CoA/long-chain acyl-CoA carboxylase, biotin carboxylase, biotin carboxyl carrier protein: KI388_11870; acetyl-CoA/propionyl-CoA carboxylase carboxyl transferase subunit: KI388_11855; acetyl-CoA/propionyl-CoA carboxylase, PccX subunit: KI388_11860.
(2) (S)-Methylmalonyl-CoA => (R)-Methylmalonyl-CoA. (R)-Methylmalonyl-CoA <=> (S)-Methylmalonyl-CoA (R02765, EC 5.1.99.1). Catalysed by methylmalonyl-CoA/ethylmalonyl-CoA epimerase: mce (KI388_05035).
(3) (R)-Methylmalonyl-CoA <=> Succinyl-CoA (R00833, EC 5.4.99.2). Catalysed by methylmalonyl-CoA mutase, N-terminal domain: KI388_03010, KI388_05050; methylmalonyl-CoA mutase, C-terminal domain: KI388_00890.

Dicarboxylate-hydroxybutyrate cycle (module M00374, partly present):
(1) Acetyl-CoA <=> Pyruvate. 2 Reduced ferredoxin + Acetyl-CoA + CO2 + 2 H+ <=> 2 Oxidized ferredoxin + Pyruvate + CoA (R01196, EC 1.2.7.1, 1.2.7.11). Catalysed by pyruvate ferredoxin oxidoreductase alpha subunit: KI388_02450; pyruvate ferredoxin oxidoreductase beta subunit: KI388_02445; 2-oxoglutarate/2-oxoacid ferredoxin oxidoreductase subunit alpha: KI388_02320; 2-oxoglutarate/2-oxoacid ferredoxin oxidoreductase subunit beta: KI388_02315.
(2) Pyruvate => Phosphoenolpyruvate. ATP + Pyruvate + H2O <=> AMP + Phosphoenolpyruvate + Orthophosphate (R00199, EC 2.7.9.2). Catalysed by pyruvate, water dikinase: ppsA (KI388_01530).
(3) Phosphoenolpyruvate => Oxaloacetate. Orthophosphate + Oxaloacetate <=> H2O + Phosphoenolpyruvate + CO2 (R00345, EC 4.1.1.31). Catalysed by phosphoenolpyruvate carboxylase: ppc (KI388_11430).
(4) Oxaloacetate <=> (S)-Malate. Reaction R00342 (KI388_13355), as in step 10 of module M00009.
(5) (S)-Malate <=> Fumarate. Reaction R01082 (KI388_05875), as in step 9 of module M00009.
(6) Fumarate <=> Succinate. Reaction R02164 (KI388_10545, KI388_13180, KI388_10550, sdhC, KI388_10555), as in step 8 of module M00009.
(7) Succinate <=> Succinyl-CoA. Reaction R00405 (sucD, sucC), as in step 7 of module M00009.
(8) Succinyl-CoA => Succinate semialdehyde. Reaction R09280. No gene is listed for this step.
(9) Succinate semialdehyde <=> 4-Hydroxybutanoic acid. Reaction R09281. No gene is listed for this step.
(10) 4-Hydroxybutanoic acid => 4-Hydroxybutyryl-CoA. Reaction R09279. No gene is listed for this step.
(11) 4-Hydroxybutyryl-CoA <=> Crotonoyl-CoA. Reaction R10782. No gene is listed for this step.
(12) Crotonoyl-CoA <=> (S)-3-Hydroxybutanoyl-CoA. (S)-3-Hydroxybutanoyl-CoA <=> Crotonoyl-CoA + H2O (R03026, EC 4.2.1.150, 4.2.1.17). Catalysed by short-chain-enoyl-CoA hydratase: KI388_04670; enoyl-CoA hydratase / 3-hydroxyacyl-CoA dehydrogenase: KI388_08435.
(13) (S)-3-Hydroxybutanoyl-CoA <=> Acetoacetyl-CoA. (S)-3-Hydroxybutanoyl-CoA + NAD+ <=> Acetoacetyl-CoA + NADH + H+ (R01975, EC 1.1.1.35). Catalysed by enoyl-CoA hydratase / 3-hydroxyacyl-CoA dehydrogenase: KI388_08435.
(14) Acetoacetyl-CoA <=> Acetyl-CoA. 2 Acetyl-CoA <=> CoA + Acetoacetyl-CoA (R00238, EC 2.3.1.9). Catalysed by acetyl-CoA C-acetyltransferase: KI388_01770, KI388_04995.

Glycolysis (Embden-Meyerhof pathway), glucose => pyruvate (module M00001, partly present):
(1) alpha-D-Glucose => alpha-D-Glucose 6-phosphate. ATP + alpha-D-Glucose <=> ADP + alpha-D-Glucose 6-phosphate (R01786, EC 2.7.1.2). Catalysed by glucokinase: KI388_13855.
(2) alpha-D-Glucose 6-phosphate <=> D-Fructose 6-phosphate (R13199, EC 5.3.1.9). Catalysed by glucose-6-phosphate isomerase: KI388_09165.
(3) D-Fructose 6-phosphate => D-Fructose 1,6-bisphosphate. Reaction R00756 or R05805. No gene is listed for this step.
(4) D-Fructose 1,6-bisphosphate <=> Glycerone phosphate + D-Glyceraldehyde 3-phosphate (R01068, EC 4.1.2.13). Catalysed by fructose-bisphosphate aldolase, class I: KI388_12250; fructose-bisphosphate aldolase / 2-amino-3,7-dideoxy-D-threo-hept-6-ulosonate synthase: KI388_05335.
(5) Glycerone phosphate <=> D-Glyceraldehyde 3-phosphate. Reaction R01015 (tpiA), as in step 1 of module M00002.
(6) D-Glyceraldehyde 3-phosphate <=> 3-Phospho-D-glyceroyl phosphate. Reaction R01061 (gap, KI388_07820), as in step 2 of module M00002. Alternatively: Reaction R01063 (KI388_07820), as in step 2 of module M00002.
(7) 3-Phospho-D-glyceroyl phosphate <=> 3-Phospho-D-glycerate. Reaction R01512 (KI388_12480), as in step 3 of module M00002.
(8) 3-Phospho-D-glycerate <=> 2-Phospho-D-glycerate. Reaction R01518 (gpmI), as in step 4 of module M00002.
(9) 2-Phospho-D-glycerate <=> Phosphoenolpyruvate. Reaction R00658 (eno), as in step 5 of module M00002.
(10) Phosphoenolpyruvate => Pyruvate. Reaction R00200 (pyk), as in step 6 of module M00002.

Formaldehyde assimilation, serine pathway (module M00346, partly present):
(1) Glycine => L-Serine. 5,10-Methylenetetrahydrofolate + Glycine + H2O <=> Tetrahydrofolate + L-Serine (R00945, EC 2.1.2.1). Catalysed by glycine hydroxymethyltransferase: KI388_10985.
(2) L-Serine => Hydroxypyruvate. L-Serine + Glyoxylate <=> Hydroxypyruvate + Glycine (R00588, EC 2.6.1.45). Catalysed by alanine-glyoxylate transaminase / serine-glyoxylate transaminase / serine-pyruvate transaminase: KI388_04715.
(3) Hydroxypyruvate => D-Glycerate. Reaction R01388. No gene is listed for this step.
(4) D-Glycerate => 2-Phospho-D-glycerate. D-Glycerate + ATP <=> 2-Phospho-D-glycerate + ADP (R08572, EC 2.7.1.165). Catalysed by glycerate 2-kinase: KI388_00350.
(5) 2-Phospho-D-glycerate <=> Phosphoenolpyruvate. Reaction R00658 (eno), as in step 5 of module M00002.
(6) Phosphoenolpyruvate => Oxaloacetate. Reaction R00345 (ppc), as in step 3 of module M00374.
(7) Oxaloacetate <=> (S)-Malate. Reaction R00342 (KI388_13355), as in step 10 of module M00009.
(8) (S)-Malate => L-Malyl-CoA. Reaction R01256. No gene is listed for this step.
(9) L-Malyl-CoA <=> Glyoxylate. Reaction R00473. No gene is listed for this step.
(10) Glyoxylate => Glycine. Reaction R00588 (KI388_04715), as in step 2 of module M00346.

Serine biosynthesis, glycerate-3P => serine (module M00020, partly present):
(1) 3-Phospho-D-glycerate => 3-Phosphonooxypyruvate. 3-Phospho-D-glycerate + NAD+ <=> 3-Phosphonooxypyruvate + NADH + H+ (R01513, EC 1.1.1.95). Catalysed by D-3-phosphoglycerate dehydrogenase / 2-oxoglutarate reductase: KI388_00755, serA (KI388_13410).
(2) 3-Phosphonooxypyruvate => O-Phospho-L-serine. Reaction R04173. No gene is listed for this step.
(3) O-Phospho-L-serine => L-Serine. O-Phospho-L-serine + H2O <=> L-Serine + Orthophosphate (R00582, EC 3.1.3.3). Catalysed by phosphoserine phosphatase: serB (KI388_13155).

Further reactions:
  Acetyl-CoA => Malonyl-CoA. ATP + Acetyl-CoA + HCO3- <=> ADP + Orthophosphate + Malonyl-CoA (R00742, EC 6.4.1.2). Catalysed by acetyl-CoA/propionyl-CoA/long-chain acyl-CoA carboxylase, biotin carboxylase, biotin carboxyl carrier protein: KI388_11870; acetyl-CoA/propionyl-CoA carboxylase carboxyl transferase subunit: KI388_11855; acetyl-CoA/propionyl-CoA carboxylase, PccX subunit: KI388_11860.
  (R)-3-Hydroxybutanoyl-CoA <=> Crotonoyl-CoA. (R)-3-Hydroxybutanoyl-CoA <=> Crotonoyl-CoA + H2O (R03027, EC 4.2.1.55). Catalysed by 3-hydroxybutyryl-CoA dehydratase: KI388_07690.
  (2S)-Ethylmalonyl-CoA <=> (2R)-Ethylmalonyl-CoA (R09979, EC 5.1.99.1). Catalysed by methylmalonyl-CoA/ethylmalonyl-CoA epimerase: mce.
  D-Fructose 1,6-bisphosphate => D-Fructose 6-phosphate. D-Fructose 1,6-bisphosphate + H2O <=> D-Fructose 6-phosphate + Orthophosphate (R00762, EC 3.1.3.11). Catalysed by fructose-1,6-bisphosphatase I: KI388_12255.
  D-Erythrose 4-phosphate + Glycerone phosphate => Sedoheptulose 1,7-bisphosphate. Sedoheptulose 1,7-bisphosphate <=> Glycerone phosphate + D-Erythrose 4-phosphate (R01829, EC 4.1.2.13). Catalysed by fructose-bisphosphate aldolase, class I: KI388_12250.
  D-Ribose 5-phosphate <=> D-Ribulose 5-phosphate (R01056, EC 5.3.1.6). Catalysed by ribose 5-phosphate isomerase A: rpiA (KI388_13015).
  Glyoxylate + L-Glutamate => 2-Oxoglutarate + Glycine. Glycine + 2-Oxoglutarate <=> Glyoxylate + L-Glutamate (R00372, EC 2.6.1.44). Catalysed by alanine-glyoxylate transaminase / serine-glyoxylate transaminase / serine-pyruvate transaminase: KI388_04715.
  Glyoxylate => Glycine. L-Alanine + Glyoxylate <=> Pyruvate + Glycine (R00369, EC 2.6.1.44). Catalysed by alanine-glyoxylate transaminase / serine-glyoxylate transaminase / serine-pyruvate transaminase: KI388_04715.
  beta-D-Glucose 6-phosphate => D-Glucono-1,5-lactone 6-phosphate. beta-D-Glucose 6-phosphate + NAD+ <=> D-Glucono-1,5-lactone 6-phosphate + NADH + H+ (R10907, EC 1.1.1.388). Catalysed by NAD+ dependent glucose-6-phosphate dehydrogenase: KI388_14110.
  5-Formyl-5,6,7,8-tetrahydromethanopterin <=> 5,10-Methenyltetrahydromethanopterin. 5,10-Methenyltetrahydromethanopterin + H2O <=> 5-Formyl-5,6,7,8-tetrahydromethanopterin + H+ (R03464, EC 3.5.4.27). Catalysed by methenyltetrahydromethanopterin cyclohydrolase: mch (KI388_05770).
  5,10-Methylenetetrahydromethanopterin => 5-Methyl-5,6,7,8-tetrahydromethanopterin. 5,10-Methylenetetrahydromethanopterin + Reduced coenzyme F420 <=> 5-Methyl-5,6,7,8-tetrahydromethanopterin + Coenzyme F420 (R04464, EC 1.5.98.2). Catalysed by 5,10-methylenetetrahydromethanopterin reductase: KI388_07775.
  Coenzyme M 7-mercaptoheptanoylthreonine-phosphate heterodisulfide => Coenzyme B + Coenzyme M. Coenzyme B + Coenzyme M + 2 Reduced ferredoxin + 2 CO2 + 2 H+ <=> Coenzyme M 7-mercaptoheptanoylthreonine-phosphate heterodisulfide + 2 Oxidized ferredoxin + 2 Formate (R11944, EC 1.8.98.6). Catalysed by formate dehydrogenase (coenzyme F420) alpha subunit: fdhF (KI388_08835).
  Acetate => Acetyl-CoA. ATP + Acetate + CoA <=> AMP + Diphosphate + Acetyl-CoA (R00235, EC 6.2.1.1). Catalysed by acetyl-CoA synthetase: acs (KI388_05265), acs (KI388_05280), KI388_05730, KI388_09970.
  10-Formyltetrahydrofolate => 5,10-Methenyltetrahydrofolate. 5,10-Methenyltetrahydrofolate + H2O <=> 10-Formyltetrahydrofolate + H+ (R01655, EC 3.5.4.9). Catalysed by methylenetetrahydrofolate dehydrogenase (NADP+) / methenyltetrahydrofolate cyclohydrolase: KI388_09045.
  5,10-Methenyltetrahydrofolate => 5,10-Methylenetetrahydrofolate. 5,10-Methylenetetrahydrofolate + NADP+ <=> 5,10-Methenyltetrahydrofolate + NADPH (R01220, EC 1.5.1.5). Catalysed by methylenetetrahydrofolate dehydrogenase (NADP+) / methenyltetrahydrofolate cyclohydrolase: KI388_09045.
  (S)-Malate <=> Pyruvate + CO2. (S)-Malate + NADP+ <=> Pyruvate + CO2 + NADPH + H+ (R00216, EC 1.1.1.40). Catalysed by malate dehydrogenase (oxaloacetate-decarboxylating)(NADP+): KI388_06655.
  O-Acetyl-L-serine + Hydrogen sulfide => L-Cysteine. O-Acetyl-L-serine + Hydrogen sulfide <=> L-Cysteine + Acetate (R00897, EC 2.5.1.47). Catalysed by cysteine synthase: KI388_05970.
  D-Ribose 5-phosphate <=> 5-Phospho-alpha-D-ribose 1-diphosphate. ATP + D-Ribose 5-phosphate <=> AMP + 5-Phospho-alpha-D-ribose 1-diphosphate (R01049, EC 2.7.6.1). Catalysed by ribose-phosphate pyrophosphokinase: prs (KI388_09985).
  2-Oxoglutarate <=> L-Glutamate. L-Glutamate + NADP+ + H2O <=> 2-Oxoglutarate + Ammonia + NADPH + H+ (R00248, EC 1.4.1.3). Catalysed by glutamate dehydrogenase (NAD(P)+): KI388_03130, KI388_03485.
  (Z)-But-2-ene-1,2,3-tricarboxylate <=> (2S,3R)-3-Hydroxybutane-1,2,3-tricarboxylate. (2S,3R)-3-Hydroxybutane-1,2,3-tricarboxylate <=> (Z)-But-2-ene-1,2,3-tricarboxylate + H2O (R04425, EC 4.2.1.99). Catalysed by aconitate hydratase A / 2-methylisocitrate dehydratase: KI388_14205.
  Isocitrate => Glyoxylate. Isocitrate <=> Succinate + Glyoxylate (R00479, EC 4.1.3.1). Catalysed by isocitrate/methylisocitrate lyase: aceA (KI388_07850).
  D-Glyceraldehyde => D-Glycerate. D-Glyceraldehyde + H2O + Oxidized ferredoxin <=> D-Glycerate + H+ + Reduced ferredoxin (R08571, EC 1.2.7.5). Catalysed by aldehyde:ferredoxin oxidoreductase: KI388_06210, KI388_08800, KI388_10960.
  Pyruvate => Acetyl-CoA. Pyruvate + CoA + NAD+ <=> Acetyl-CoA + CO2 + NADH + H+ (R00209, EC 1.2.1.104). Catalysed by pyruvate dehydrogenase E1 component subunit alpha: KI388_02665, pdhA (KI388_14325); pyruvate dehydrogenase E1 component subunit beta: KI388_14330; dihydrolipoyl dehydrogenase: lpdA; pyruvate dehydrogenase E2 component (dihydrolipoyllysine-residue acetyltransferase): KI388_14335.
  (S)-3-Hydroxybutanoyl-CoA <=> Acetoacetyl-CoA. (S)-3-Hydroxybutanoyl-CoA + NADP+ <=> Acetoacetyl-CoA + NADPH + H+ (R01976, EC 1.1.1.157). Catalysed by 3-hydroxybutyryl-CoA dehydrogenase: KI388_12245.
  2-Oxoglutarate => Succinyl-CoA. 2-Oxoglutarate + CoA + NAD+ <=> Succinyl-CoA + CO2 + NADH + H+ (R08549, EC 1.2.1.105). Catalysed by dihydrolipoyl dehydrogenase: lpdA.
  alpha-D-Glucose 6-phosphate <=> beta-D-Fructose 6-phosphate (R02740, EC 5.3.1.9). Catalysed by glucose-6-phosphate isomerase: KI388_09165.
  L-Serine => Ammonia + Pyruvate. L-Serine <=> Pyruvate + Ammonia (R00220, EC 4.3.1.19). Catalysed by threonine dehydratase: KI388_00600, KI388_15065.
  Formate => CO2. Formate + NAD+ <=> H+ + CO2 + NADH (R00519, EC 1.17.1.9). Catalysed by formate dehydrogenase major subunit: fdhF (KI388_00425).
  Formate => CO2. Formate + Coenzyme F420 <=> CO2 + Reduced coenzyme F420 (R10797, EC 1.17.98.3). Catalysed by formate dehydrogenase (coenzyme F420) alpha subunit: fdhF.
  Formaldehyde => Formate. Formaldehyde + NAD+ + H2O <=> Formate + NADH + H+ (R00604, EC 1.2.1.46). Catalysed by glutathione-independent formaldehyde dehydrogenase: KI388_08830.

Other genes on the map:
  KI388_03105: glucose 1-dehydrogenase [K22969; EC 1.1.1.47]

Modules complete in this genome:
  Citrate cycle, first carbon oxidation, oxaloacetate => 2-oxoglutarate (M00010)
  Citrate cycle, second carbon oxidation, 2-oxoglutarate => oxaloacetate (M00011)
  Glycolysis, core module involving three-carbon compounds (M00002)
  PRPP biosynthesis, ribose-5P => PRPP (M00005)
  Citrate cycle (TCA cycle, Krebs cycle) (M00009)
  Propanoyl-CoA metabolism, propanoyl-CoA => succinyl-CoA (M00741)
  Glycine cleavage system (M00621)
  CAM (Crassulacean acid metabolism), dark (M00168)
  Pyruvate oxidation, pyruvate => acetyl-CoA (M00307)
  Semi-phosphorylative Entner-Doudoroff pathway, gluconate => glycerate-3P (M00308)
